One subsystem of acIII-FNE-F8_SEED_model (celawson87/reverseEcology), a genome-scale metabolic model of an organism or community that the file does not name: 51 reactions and 35 genes.
The model file names no subsystems; reactions are grouped by the subsystem or pathway that their identifiers have in BiGG, VMH, KEGG or MetaCyc, so a group may be only a fragment of its pathway.

- Deoxyadenosine + H+ + H2O -> NH3 + Deoxyinosine in the cytosol_0. Deoxyadenosine aminohydrolase (EC 3.5.4.4), encoded by acIII-FNE-F8_CDS_4533.
- H+ + Deoxyinosine + Phosphate <-> HYXN + deoxyribose-1-phosphate in the cytosol_0. Deoxyinosine:orthophosphate ribosyltransferase (EC 2.4.2.4), encoded by acIII-FNE-F8_CDS_4529.
- HYXN + PRPP -> IMP + PPi in the cytosol_0. IMP:pyrophosphate phosphoribosyltransferase (EC 2.4.2.8), encoded by acIII-FNE-F8_CDS_2903.
- IMP + H2O <-> FAICAR in the cytosol_0. IMP 1,2-hydrolase (decyclizing) (EC 3.5.4.10), encoded by acIII-FNE-F8_CDS_2742 and acIII-FNE-F8_CDS_2742.
- 10-Formyltetrahydrofolate + AICAR <-> Tetrahydrofolate + FAICAR in the cytosol_0. 10-Formyltetrahydrofolate:5'-phosphoribosyl-5-amino-4- (EC 2.1.2.3), encoded by acIII-FNE-F8_CDS_2742 and acIII-FNE-F8_CDS_2742.
- 10-Formyltetrahydrofolate + GAR <-> H+ + Tetrahydrofolate + N-Formyl-GAR in the cytosol_0. 10-Formyltetrahydrofolate:5'-phosphoribosylglycinamide (EC 2.1.2.2), encoded by acIII-FNE-F8_CDS_2743.
- ATP + H2O + L-Glutamine + N-Formyl-GAR -> H+ + 5'-Phosphoribosylformylglycinamidine + Phosphate + L-Glutamate + ADP in the cytosol_0. 5'-Phosphoribosylformylglycinamide:L-glutamine amido-ligase (EC 6.3.5.3), encoded by acIII-FNE-F8_CDS_2953 and acIII-FNE-F8_CDS_2957 and acIII-FNE-F8_CDS_2954.
- ATP + 5'-Phosphoribosylformylglycinamidine <-> H+ + Phosphate + ADP + AIR in the cytosol_0. 2-(Formamido)-N1-(5-phosphoribosyl)acetamidine cyclo-ligase (EC 6.3.3.1), encoded by acIII-FNE-F8_CDS_2940.
- IMP + H2O + NAD <-> H+ + XMP + NADH in the cytosol_0. IMP:NAD+ oxidoreductase (EC 1.1.1.205), encoded by acIII-FNE-F8_CDS_2761 or acIII-FNE-F8_CDS_4051.
- ATP + XMP + H2O + L-Glutamine -> H+ + AMP + GMP + PPi + L-Glutamate in the cytosol_0. Xanthosine-5'-phosphate:L-glutamine amido-ligase (AMP-forming) (EC 6.3.5.2), encoded by acIII-FNE-F8_CDS_2752.
- ATP + GMP <-> ADP + GDP in the cytosol_0. ATP:(d)GMP phosphotransferase (EC 2.7.4.8), encoded by acIII-FNE-F8_CDS_3726.
- IMP + L-Aspartate + GTP -> 2 H+ + Phosphate + Adenylosuccinate + GDP in the cytosol_0. IMP:L-aspartate ligase (GDP-forming) (EC 6.3.4.4), encoded by acIII-FNE-F8_CDS_2962.
- Adenylosuccinate <-> AMP + Fumarate in the cytosol_0. N6-(1,2-Dicarboxyethyl)AMP AMP-lyase (EC 4.3.2.2), encoded by acIII-FNE-F8_CDS_3062.
- SAICAR <-> AICAR + Fumarate in the cytosol_0. 1-(5'-Phosphoribosyl)-5-amino-4-(N-succinocarboxamide)-imidazole (EC 4.3.2.2), encoded by acIII-FNE-F8_CDS_3062.
- HYXN + H2O + NAD <-> H+ + XAN + NADH in the cytosol_0. Xanthine:NAD+ oxidoreductase (EC 1.1.1.204), encoded by acIII-FNE-F8_CDS_2666 or acIII-FNE-F8_CDS_2667 or acIII-FNE-F8_CDS_2667.
- H+ + Xanthosine + Phosphate <-> Ribose 1-phosphate + XAN in the cytosol_0. Xanthosine:orthophosphate ribosyltransferase (EC 2.4.2.1), encoded by acIII-FNE-F8_CDS_4529.
- XAN + H2O + NAD -> H+ + Urate + NADH in the cytosol_0. xanthine:NAD+ oxidoreductase (EC 1.1.1.204), encoded by acIII-FNE-F8_CDS_2666 and acIII-FNE-F8_CDS_2667 and acIII-FNE-F8_CDS_2667.
- H2O + Xanthosine <-> D-Ribose + XAN in the cytosol_0. Xanthosine ribohydrolase (EC 3.2.2.8), encoded by acIII-FNE-F8_CDS_4535 or acIII-FNE-F8_CDS_3193 or acIII-FNE-F8_CDS_2545.
- H2O + Adenosine <-> D-Ribose + Adenine in the cytosol_0. Adenosine ribohydrolase (EC 3.2.2.8), encoded by acIII-FNE-F8_CDS_4535 or acIII-FNE-F8_CDS_3193 or acIII-FNE-F8_CDS_2545.
- Inosine + H2O <-> HYXN + D-Ribose in the cytosol_0. Inosine ribohydrolase (EC 3.2.2.8), encoded by acIII-FNE-F8_CDS_4535 or acIII-FNE-F8_CDS_3193 or acIII-FNE-F8_CDS_2545.
- H2O + Guanosine <-> Guanine + D-Ribose in the cytosol_0. Guanosine ribohydrolase (EC 3.2.2.8), encoded by acIII-FNE-F8_CDS_4535 or acIII-FNE-F8_CDS_3193 or acIII-FNE-F8_CDS_2545.
- H+ + Phosphate + Deoxyguanosine <-> Guanine + deoxyribose-1-phosphate in the cytosol_0. Deoxyguanosine:orthophosphate ribosyltransferase (EC 2.4.2.4), encoded by acIII-FNE-F8_CDS_4529.
- Guanine + PRPP -> GMP + PPi in the cytosol_0. GMP:pyrophosphate phosphoribosyltransferase (EC 2.4.2.7), encoded by acIII-FNE-F8_CDS_2903.
- H+ + Phosphate + Guanosine <-> Ribose 1-phosphate + Guanine in the cytosol_0. guanosine:orthophosphate ribosyltransferase (EC 2.4.2.15), encoded by acIII-FNE-F8_CDS_4529.
- H+ + Adenosine + Phosphate <-> Ribose 1-phosphate + Adenine in the cytosol_0. Adenosine:orthophosphate ribosyltransferase (EC 2.4.2.1), encoded by acIII-FNE-F8_CDS_4529.
- Deoxyadenosine + H+ + Phosphate <-> Adenine + deoxyribose-1-phosphate in the cytosol_0. Deoxyadenosine:orthophosphate ribosyltransferase (EC 2.4.2.4), encoded by acIII-FNE-F8_CDS_4529.
- Inosine + H+ + Phosphate <-> Ribose 1-phosphate + HYXN in the cytosol_0. inosine:orthophosphate ribosyltransferase (EC 2.4.2.15), encoded by acIII-FNE-F8_CDS_4529.
- XAN + PRPP -> XMP + PPi in the cytosol_0. XMP:pyrophosphate phosphoribosyltransferase (EC 2.4.2.22), encoded by acIII-FNE-F8_CDS_2903.
- H+ + ATP + Sulfate <-> APS + PPi in the cytosol_0. ATP:sulfate adenylyltransferase (EC 2.7.7.4), encoded by acIII-FNE-F8_CDS_2717 or acIII-FNE-F8_CDS_2716.
- ATP + APS <-> 3-phosphoadenylylsulfate + ADP in the cytosol_0. ATP:adenylylsulfate 3'-phosphotransferase (EC 2.7.1.25), encoded by acIII-FNE-F8_CDS_2716.
- ATP + GTP <-> AMP + Guanosine 5'-triphosphate,3'-diphosphate in the cytosol_0. ATP:GTP 3'-pyrophosphotransferase (EC 2.7.6.5), encoded by acIII-FNE-F8_CDS_3755.
- trdrd + ADP -> trdox + H2O + dADP in the cytosol_0. Ribonucleotide reductase: ADP (EC 1.17.4.1), encoded by acIII-FNE-F8_CDS_2565 or acIII-FNE-F8_CDS_2566.
- ATP + dADP <-> dATP + ADP in the cytosol_0. ATP:nucleoside-diphosphate phosphatransferase (EC 2.7.4.6), encoded by acIII-FNE-F8_CDS_4174.
- dAMP + ATP <-> dADP + ADP in the cytosol_0. ATP:AMP phosphotransferase (EC 2.7.4.3), encoded by acIII-FNE-F8_CDS_2791.
- H+ + H2O + Adenosine -> Inosine + NH3 in the cytosol_0. Adenosine aminohydrolase (EC 3.5.4.4), encoded by acIII-FNE-F8_CDS_4533.
- 5'-Phosphoribosyl-4-carboxy-5-aminoimidazole + ATP + L-Aspartate -> 2 H+ + Phosphate + ADP + SAICAR in the cytosol_0. 1-(5-Phosphoribosyl)-5-amino-4-carboxyimidazole:L-aspartate ligase (EC 6.3.2.6), encoded by acIII-FNE-F8_CDS_2945.
- H2O + ADPribose -> AMP + ribose-5-phosphate in the cytosol_0. ADPribose ribophosphohydrolase (EC 3.6.1.13), encoded by acIII-FNE-F8_CDS_4827.
- ATP + IDP <-> ITP + ADP in the cytosol_0. ATP:nucleoside-diphosphate phosphatransferase (EC 2.7.4.6), encoded by acIII-FNE-F8_CDS_4174.
- H2O + L-Glutamine + PRPP -> 5-Phosphoribosylamine + PPi + L-Glutamate in the cytosol_0. 5-Phosphoribosylamine:pyrophosphate phosphoribosyltransferase (EC 2.4.2.14), encoded by acIII-FNE-F8_CDS_2941.
- ATP + 5-Phosphoribosylamine + Glycine -> H+ + GAR + Phosphate + ADP in the cytosol_0. 5-Phospho-D-ribosylamine:glycine ligase (ADP-forming) (EC 6.3.4.13), encoded by acIII-FNE-F8_CDS_2944.
- AMP + ATP <-> 2 ADP in the cytosol_0. ATP:AMP phosphotransferase (EC 2.7.4.3), encoded by acIII-FNE-F8_CDS_2791.
- 5'-Phosphoribosyl-4-carboxy-5-aminoimidazole + H+ -> CO2 + AIR in the cytosol_0. 1-(5-Phospho-D-ribosyl)-5-amino-4-imidazolecarboxylate carboxy-lyase (EC 4.1.1.21), encoded by acIII-FNE-F8_CDS_4515 or acIII-FNE-F8_CDS_4514.
- trdrd + GDP -> trdox + H2O + dGDP in the cytosol_0. Ribonucleotide reductase: GDP (EC 1.17.4.1), encoded by acIII-FNE-F8_CDS_2565 or acIII-FNE-F8_CDS_2566.
- dGMP + ATP <-> dGDP + ADP in the cytosol_0. ATP:(d)GMP phosphotransferase (EC 2.7.4.8), encoded by acIII-FNE-F8_CDS_3726.
- ATP + dGDP <-> dGTP + ADP in the cytosol_0. ATP:nucleoside-diphosphate phosphatransferase (EC 2.7.4.6), encoded by acIII-FNE-F8_CDS_4174.
- dGTP + H2O <-> H+ + Deoxyguanosine + Triphosphate in the cytosol_0. dGTP triphosphohydrolase (EC 3.1.5.1), encoded by acIII-FNE-F8_CDS_3927.
- ATP -> cAMP + PPi in the cytosol_0. ATP pyrophosphate-lyase (cyclizing) (EC 4.6.1.1), encoded by acIII-FNE-F8_CDS_3107.
- ATP + GDP <-> GTP + ADP in the cytosol_0. ATP:nucleoside-diphosphate phosphatransferase (EC 2.7.4.6), encoded by acIII-FNE-F8_CDS_4174.
- ATP + H2O -> H+ + Phosphate + ADP in the cytosol_0. ATP phosphohydrolase (protein-secreting) (EC 3.6.3.50), encoded by unknown gene.
- H+ + 5-Hydroxy-2-oxo-4-ureido-2,5-dihydro-1H-imidazole-5-carboxylate -> CO2 + (R)-Allantoin in the cytosol_0. rxn04457, encoded by unknown gene.
- H+ + 5-Hydroxy-2-oxo-4-ureido-2,5-dihydro-1H-imidazole-5-carboxylate -> Allantoin + CO2 in the cytosol_0. rxn04456 (EC 4.1.1.-), encoded by unknown gene.

Subsystem: Purine metabolism